Carotenoid metabolism in an organism or community that the file does not name
Subsystem of Model Exported from COBRA Toolbox (emilpaulitz/PCM), a genome-scale metabolic model of an organism or community that the file does not name. It holds 71 reactions and 12 genes.

1. carotenoid beta-end group lyase (decyclizing) (R05341), EC 5.5.1.19
   Lycopene + 0.44804 prot_standard -> gamma-carotene  (chloroplast)
   Rhea 32219, 32220; KEGG R05341; MetaNetX MNXR145426

2. carotenoid beta-end group lyase (decyclizing) (R03824), EC 5.5.1.19
   gamma-carotene + 0.44804 prot_standard -> beta-Carotene  (chloroplast)
   Rhea 32239, 32240; KEGG R03824; MetaNetX MNXR100063

3. beta-carotene,reduced ferredoxin [iron-sulfur] cluster:oxygen 3-oxidoreductase (R07558_EXP_1), EC 1.14.15.24
   O2, oxygen + 2 H+, proton + 2 Reduced ferredoxin + beta-Carotene + 20.0883 prot_G01076 -> H2O, water + 2 Oxidized ferredoxin + beta-Cryptoxanthin  (chloroplast)
   Genes: ATBla_1_4G32560
   KEGG R07558; MetaNetX MNXR111179

4. (reversible) (R06961_REV)
   2 H2O, water + 2 delta-Carotene + 0.44804 prot_standard -> O2, oxygen + 2 alpha-Zeacarotene  (chloroplast)
   KEGG R06961; MetaNetX MNXR110684
   Note: GPR unknown but connects the carotenoid metabolism

5. zeaxanthin,NADH:oxygen oxidoreductase (R06946), EC 1.14.15.21
   O2, oxygen + 2 H+, proton + 2 Reduced ferredoxin + Zeaxanthin + 1.8113 prot_G01250 -> H2O, water + 2 Oxidized ferredoxin + Antheraxanthin  (chloroplast)
   Genes: ATBla_1_5G65780
   KEGG R06946; MetaNetX MNXR110670

6. alpha-carotene,reduced ferredoxin [iron-sulfur] cluster:oxygen 3-oxidoreductase (reversible) (R07530_REV_EXP_1), EC 1.14.15.24
   H2O, water + 2 Oxidized ferredoxin + Zeinoxanthin + 8.27408 prot_G01076 -> O2, oxygen + 2 H+, proton + 2 Reduced ferredoxin + alpha-Carotene  (chloroplast)
   Genes: ATBla_1_4G32560
   KEGG R07530; MetaNetX MNXR139544

7. zeaxanthin,NADH:oxygen oxidoreductase (R06947), EC 1.14.15.21
   O2, oxygen + 2 H+, proton + 2 Reduced ferredoxin + Antheraxanthin + 1.53414 prot_G01250 -> H2O, water + 2 Oxidized ferredoxin + Violaxanthin  (chloroplast)
   Genes: ATBla_1_5G65780
   KEGG R06947; MetaNetX MNXR110671

8. alpha-carotene,reduced ferredoxin [iron-sulfur] cluster:oxygen 3-oxidoreductase (reversible) (R07530_REV_EXP_2), EC 1.14.15.24
   H2O, water + 2 Oxidized ferredoxin + Zeinoxanthin + 0.446699 prot_G01412 -> O2, oxygen + 2 H+, proton + 2 Reduced ferredoxin + alpha-Carotene  (chloroplast)
   Genes: ATBla_1_5G51340
   KEGG R07530; MetaNetX MNXR139544

9. rxn04770 (R06961)
   O2, oxygen + 2 alpha-Zeacarotene + 0.44804 prot_standard -> 2 H2O, water + 2 delta-Carotene  (chloroplast)
   KEGG R06961; MetaNetX MNXR110684
   Note: GPR unknown but connects the carotenoid metabolism

10. zeinoxanthin,[reduced NADPH---hemoprotein reductase]:oxygen oxidoreductase (3-hydroxylating) (reversible) (R07531_REV), EC 1.14.14.158
   H2O, water + [Oxidized NADPH---hemoprotein reductase] + Lutein + 11.8136 prot_G00905 -> O2, oxygen + H+, proton + [Reduced NADPH---hemoprotein reductase] + Zeinoxanthin  (chloroplast)
   Genes: ATBla_1_3G48730
   KEGG R07531; MetaNetX MNXR139545

11. alpha-carotene,reduced ferredoxin [iron-sulfur] cluster:oxygen 3-oxidoreductase (R07530_EXP_1), EC 1.14.15.24
   O2, oxygen + 2 H+, proton + 2 Reduced ferredoxin + alpha-Carotene + 12.7247 prot_G01076 -> H2O, water + 2 Oxidized ferredoxin + Zeinoxanthin  (chloroplast)
   Genes: ATBla_1_4G32560
   KEGG R07530; MetaNetX MNXR139544

12. echinenone,reduced ferredoxin [iron-sulfur] cluster:oxygen 3-oxidoreductase (reversible) (R07561_REV_EXP_1), EC 1.14.15.24
   H2O, water + 2 Oxidized ferredoxin + 3'-Hydroxyechinenone + 9.88021 prot_G01076 -> O2, oxygen + 2 H+, proton + 2 Reduced ferredoxin + Echinenone  (chloroplast)
   Genes: ATBla_1_4G32560
   KEGG R07561; MetaNetX MNXR149977

13. alpha-carotene,reduced ferredoxin [iron-sulfur] cluster:oxygen 3-oxidoreductase (R07530_EXP_2), EC 1.14.15.24
   O2, oxygen + 2 H+, proton + 2 Reduced ferredoxin + alpha-Carotene + 0.468958 prot_G01412 -> H2O, water + 2 Oxidized ferredoxin + Zeinoxanthin  (chloroplast)
   Genes: ATBla_1_5G51340
   KEGG R07530; MetaNetX MNXR139544

14. echinenone,reduced ferredoxin [iron-sulfur] cluster:oxygen 3-oxidoreductase (reversible) (R07561_REV_EXP_2), EC 1.14.15.24
   H2O, water + 2 Oxidized ferredoxin + 3'-Hydroxyechinenone + 0.472029 prot_G01412 -> O2, oxygen + 2 H+, proton + 2 Reduced ferredoxin + Echinenone  (chloroplast)
   Genes: ATBla_1_5G51340
   KEGG R07561; MetaNetX MNXR149977

15. zeinoxanthin,[reduced NADPH---hemoprotein reductase]:oxygen oxidoreductase (3-hydroxylating) (R07531), EC 1.14.14.158
   O2, oxygen + H+, proton + [Reduced NADPH---hemoprotein reductase] + Zeinoxanthin + 26.2186 prot_G00905 -> H2O, water + [Oxidized NADPH---hemoprotein reductase] + Lutein  (chloroplast)
   Genes: ATBla_1_3G48730
   KEGG R07531; MetaNetX MNXR139545

16. echinenone,reduced ferredoxin [iron-sulfur] cluster:oxygen 3-oxidoreductase (reversible) (R07562_REV_EXP_1), EC 1.14.15.24
   H2O, water + 2 Oxidized ferredoxin + 3-Hydroxyechinenone + 14.569 prot_G01076 -> O2, oxygen + 2 H+, proton + 2 Reduced ferredoxin + Echinenone  (chloroplast)
   Genes: ATBla_1_4G32560
   KEGG R07562; MetaNetX MNXR149978

17. beta-carotene,reduced ferredoxin [iron-sulfur] cluster:oxygen 3-oxidoreductase (R07558_EXP_2), EC 1.14.15.24
   O2, oxygen + 2 H+, proton + 2 Reduced ferredoxin + beta-Carotene + 0.742133 prot_G01412 -> H2O, water + 2 Oxidized ferredoxin + beta-Cryptoxanthin  (chloroplast)
   Genes: ATBla_1_5G51340
   KEGG R07558; MetaNetX MNXR111179

18. echinenone,reduced ferredoxin [iron-sulfur] cluster:oxygen 3-oxidoreductase (reversible) (R07562_REV_EXP_2), EC 1.14.15.24
   H2O, water + 2 Oxidized ferredoxin + 3-Hydroxyechinenone + 0.513576 prot_G01412 -> O2, oxygen + 2 H+, proton + 2 Reduced ferredoxin + Echinenone  (chloroplast)
   Genes: ATBla_1_5G51340
   KEGG R07562; MetaNetX MNXR149978

19. beta-cryptoxanthin,reduced ferredoxin [iron-sulfur] cluster:oxygen 3-oxidoreductase (R07559_EXP_1), EC 1.14.15.24
   O2, oxygen + 2 H+, proton + 2 Reduced ferredoxin + beta-Cryptoxanthin + 14.2928 prot_G01076 -> H2O, water + 2 Oxidized ferredoxin + Zeaxanthin  (chloroplast)
   Genes: ATBla_1_4G32560
   KEGG R07559; MetaNetX MNXR111180

20. 3'-hydroxyechinenone,reduced ferredoxin [iron-sulfur] cluster:oxygen 3-oxidoreductase (reversible) (R07569_REV_EXP_1), EC 1.14.15.24
   H2O, water + 2 Oxidized ferredoxin + Adonixanthin + 9.40684 prot_G01076 -> O2, oxygen + 2 H+, proton + 2 Reduced ferredoxin + 3'-Hydroxyechinenone  (chloroplast)
   Genes: ATBla_1_4G32560
   KEGG R07569; MetaNetX MNXR149988

21. beta-cryptoxanthin,reduced ferredoxin [iron-sulfur] cluster:oxygen 3-oxidoreductase (R07559_EXP_2), EC 1.14.15.24
   O2, oxygen + 2 H+, proton + 2 Reduced ferredoxin + beta-Cryptoxanthin + 0.53236 prot_G01412 -> H2O, water + 2 Oxidized ferredoxin + Zeaxanthin  (chloroplast)
   Genes: ATBla_1_5G51340
   KEGG R07559; MetaNetX MNXR111180

22. 3'-hydroxyechinenone,reduced ferredoxin [iron-sulfur] cluster:oxygen 3-oxidoreductase (reversible) (R07569_REV_EXP_2), EC 1.14.15.24
   H2O, water + 2 Oxidized ferredoxin + Adonixanthin + 0.48638 prot_G01412 -> O2, oxygen + 2 H+, proton + 2 Reduced ferredoxin + 3'-Hydroxyechinenone  (chloroplast)
   Genes: ATBla_1_5G51340
   KEGG R07569; MetaNetX MNXR149988

23. echinenone,reduced ferredoxin [iron-sulfur] cluster:oxygen 3-oxidoreductase (R07561_EXP_1), EC 1.14.15.24
   O2, oxygen + 2 H+, proton + 2 Reduced ferredoxin + Echinenone + 15.2357 prot_G01076 -> H2O, water + 2 Oxidized ferredoxin + 3'-Hydroxyechinenone  (chloroplast)
   Genes: ATBla_1_4G32560
   KEGG R07561; MetaNetX MNXR149977

24. 3-hydroxyechinenone,reduced ferredoxin [iron-sulfur] cluster:oxygen 3-oxidoreductase (reversible) (R07570_REV_EXP_1), EC 1.14.15.24
   H2O, water + 2 Oxidized ferredoxin + Adonixanthin + 9.40684 prot_G01076 -> O2, oxygen + 2 H+, proton + 2 Reduced ferredoxin + 3-Hydroxyechinenone  (chloroplast)
   Genes: ATBla_1_4G32560
   KEGG R07570; MetaNetX MNXR149989

25. echinenone,reduced ferredoxin [iron-sulfur] cluster:oxygen 3-oxidoreductase (R07561_EXP_2), EC 1.14.15.24
   O2, oxygen + 2 H+, proton + 2 Reduced ferredoxin + Echinenone + 0.503189 prot_G01412 -> H2O, water + 2 Oxidized ferredoxin + 3'-Hydroxyechinenone  (chloroplast)
   Genes: ATBla_1_5G51340
   KEGG R07561; MetaNetX MNXR149977

26. 3-hydroxyechinenone,reduced ferredoxin [iron-sulfur] cluster:oxygen 3-oxidoreductase (reversible) (R07570_REV_EXP_2), EC 1.14.15.24
   H2O, water + 2 Oxidized ferredoxin + Adonixanthin + 0.48638 prot_G01412 -> O2, oxygen + 2 H+, proton + 2 Reduced ferredoxin + 3-Hydroxyechinenone  (chloroplast)
   Genes: ATBla_1_5G51340
   KEGG R07570; MetaNetX MNXR149989

27. echinenone,reduced ferredoxin [iron-sulfur] cluster:oxygen 3-oxidoreductase (R07562_EXP_1), EC 1.14.15.24
   O2, oxygen + 2 H+, proton + 2 Reduced ferredoxin + Echinenone + 15.2357 prot_G01076 -> H2O, water + 2 Oxidized ferredoxin + 3-Hydroxyechinenone  (chloroplast)
   Genes: ATBla_1_4G32560
   KEGG R07562; MetaNetX MNXR149978

28. alpha-carotene,[reduced NADPH---hemoprotein reductase]:oxygen oxidoreductase (3-hydroxylating) (reversible) (R07850_REV), EC 1.14.14.158
   H2O, water + [Oxidized NADPH---hemoprotein reductase] + alpha-Cryptoxanthin + 6.05842 prot_G00905 -> O2, oxygen + H+, proton + [Reduced NADPH---hemoprotein reductase] + alpha-Carotene  (chloroplast)
   Genes: ATBla_1_3G48730
   KEGG R07850; MetaNetX MNXR111434

29. echinenone,reduced ferredoxin [iron-sulfur] cluster:oxygen 3-oxidoreductase (R07562_EXP_2), EC 1.14.15.24
   O2, oxygen + 2 H+, proton + 2 Reduced ferredoxin + Echinenone + 0.503189 prot_G01412 -> H2O, water + 2 Oxidized ferredoxin + 3-Hydroxyechinenone  (chloroplast)
   Genes: ATBla_1_5G51340
   KEGG R07562; MetaNetX MNXR149978

30. alpha-cryptoxanthin,reduced ferredoxin [iron-sulfur] cluster:oxygen 3-oxidoreductase (reversible) (R07851_REV_EXP_1), EC 1.14.15.24
   H2O, water + 2 Oxidized ferredoxin + Lutein + 8.13262 prot_G01076 -> O2, oxygen + 2 H+, proton + 2 Reduced ferredoxin + alpha-Cryptoxanthin  (chloroplast)
   Genes: ATBla_1_4G32560
   KEGG R07851; MetaNetX MNXR111435

31. 3'-hydroxyechinenone,reduced ferredoxin [iron-sulfur] cluster:oxygen 3-oxidoreductase (R07569_EXP_1), EC 1.14.15.24
   O2, oxygen + 2 H+, proton + 2 Reduced ferredoxin + 3'-Hydroxyechinenone + 9.88021 prot_G01076 -> H2O, water + 2 Oxidized ferredoxin + Adonixanthin  (chloroplast)
   Genes: ATBla_1_4G32560
   KEGG R07569; MetaNetX MNXR149988

32. alpha-cryptoxanthin,reduced ferredoxin [iron-sulfur] cluster:oxygen 3-oxidoreductase (reversible) (R07851_REV_EXP_2), EC 1.14.15.24
   H2O, water + 2 Oxidized ferredoxin + Lutein + 0.416694 prot_G01412 -> O2, oxygen + 2 H+, proton + 2 Reduced ferredoxin + alpha-Cryptoxanthin  (chloroplast)
   Genes: ATBla_1_5G51340
   KEGG R07851; MetaNetX MNXR111435

33. 3'-hydroxyechinenone,reduced ferredoxin [iron-sulfur] cluster:oxygen 3-oxidoreductase (R07569_EXP_2), EC 1.14.15.24
   O2, oxygen + 2 H+, proton + 2 Reduced ferredoxin + 3'-Hydroxyechinenone + 0.472029 prot_G01412 -> H2O, water + 2 Oxidized ferredoxin + Adonixanthin  (chloroplast)
   Genes: ATBla_1_5G51340
   KEGG R07569; MetaNetX MNXR149988

34. 3-hydroxyechinenone,reduced ferredoxin [iron-sulfur] cluster:oxygen 3-oxidoreductase (R07570_EXP_1), EC 1.14.15.24
   O2, oxygen + 2 H+, proton + 2 Reduced ferredoxin + 3-Hydroxyechinenone + 14.569 prot_G01076 -> H2O, water + 2 Oxidized ferredoxin + Adonixanthin  (chloroplast)
   Genes: ATBla_1_4G32560
   KEGG R07570; MetaNetX MNXR149989

35. 3-hydroxyechinenone,reduced ferredoxin [iron-sulfur] cluster:oxygen 3-oxidoreductase (R07570_EXP_2), EC 1.14.15.24
   O2, oxygen + 2 H+, proton + 2 Reduced ferredoxin + 3-Hydroxyechinenone + 0.513576 prot_G01412 -> H2O, water + 2 Oxidized ferredoxin + Adonixanthin  (chloroplast)
   Genes: ATBla_1_5G51340
   KEGG R07570; MetaNetX MNXR149989

36. alpha-carotene,[reduced NADPH---hemoprotein reductase]:oxygen oxidoreductase (3-hydroxylating) (R07850), EC 1.14.14.158
   O2, oxygen + H+, proton + [Reduced NADPH---hemoprotein reductase] + alpha-Carotene + 56.0608 prot_G00905 -> H2O, water + [Oxidized NADPH---hemoprotein reductase] + alpha-Cryptoxanthin  (chloroplast)
   Genes: ATBla_1_3G48730
   KEGG R07850; MetaNetX MNXR111434

37. cytochrome P-450 reductase (R08551), EC 1.6.2.4
   NADPH + [Oxidized NADPH---hemoprotein reductase] + 0.44804 prot_standard -> NADP+ + [Reduced NADPH---hemoprotein reductase]  (chloroplast)
   KEGG R08551; MetaNetX MNXR150331
   Note: Probably in the ER; noother way to reduce this compound was found

38. cytochrome P-450 reductase (reversible) (R08551_REV), EC 1.6.2.4
   NADP+ + [Reduced NADPH---hemoprotein reductase] + 0.44804 prot_standard -> NADPH + [Oxidized NADPH---hemoprotein reductase]  (chloroplast)
   KEGG R08551; MetaNetX MNXR150331
   Note: Probably in the ER; noother way to reduce this compound was found

39. alpha-cryptoxanthin,reduced ferredoxin [iron-sulfur] cluster:oxygen 3-oxidoreductase (R07851_EXP_1), EC 1.14.15.24
   O2, oxygen + 2 H+, proton + 2 Reduced ferredoxin + alpha-Cryptoxanthin + 0.121077 prot_G01076 -> H2O, water + 2 Oxidized ferredoxin + Lutein  (chloroplast)
   Genes: ATBla_1_4G32560
   KEGG R07851; MetaNetX MNXR111435

40. alpha-cryptoxanthin,reduced ferredoxin [iron-sulfur] cluster:oxygen 3-oxidoreductase (R07851_EXP_2), EC 1.14.15.24
   O2, oxygen + 2 H+, proton + 2 Reduced ferredoxin + alpha-Cryptoxanthin + 0.119352 prot_G01412 -> H2O, water + 2 Oxidized ferredoxin + Lutein  (chloroplast)
   Genes: ATBla_1_5G51340
   KEGG R07851; MetaNetX MNXR111435

41. beta-carotene,reduced ferredoxin [iron-sulfur] cluster:oxygen 3-oxidoreductase (R09747_EXP_1), EC 1.14.15.24
   2 O2, oxygen + 4 H+, proton + 4 Reduced ferredoxin + beta-Carotene + 20.0883 prot_G01076 -> 2 H2O, water + 4 Oxidized ferredoxin + Zeaxanthin  (chloroplast)
   Genes: ATBla_1_4G32560
   KEGG R09747; MetaNetX MNXR113157

42. zeaxanthin,NADH:oxygen oxidoreductase (R10070), EC 1.14.15.21
   2 O2, oxygen + 4 H+, proton + 4 Reduced ferredoxin + Zeaxanthin + 1.8113 prot_G01250 -> 2 H2O, water + 4 Oxidized ferredoxin + Violaxanthin  (chloroplast)
   Genes: ATBla_1_5G65780
   KEGG R10070; MetaNetX MNXR113453

43. violaxanthin:ascorbate oxidoreductase (R07178), EC 1.23.5.1
   Ascorbate + Violaxanthin + 0.0132402 prot_G00010 -> H2O, water + Dehydroascorbate + Antheraxanthin  (chloroplast)
   Genes: ATBla_1_1G17420
   KEGG R07178; MetaNetX MNXR151763

44. antheraxanthin:ascorbate oxidoreductase (R07179), EC 1.23.5.1
   Ascorbate + Antheraxanthin + 0.0132402 prot_G00010 -> H2O, water + Dehydroascorbate + Zeaxanthin  (chloroplast)
   Genes: ATBla_1_1G17420
   KEGG R07179; MetaNetX MNXR192342

45. beta-carotene,reduced ferredoxin [iron-sulfur] cluster:oxygen 3-oxidoreductase (R09747_EXP_2), EC 1.14.15.24
   2 O2, oxygen + 4 H+, proton + 4 Reduced ferredoxin + beta-Carotene + 0.742133 prot_G01412 -> 2 H2O, water + 4 Oxidized ferredoxin + Zeaxanthin  (chloroplast)
   Genes: ATBla_1_5G51340
   KEGG R09747; MetaNetX MNXR113157

46. carotenoid beta-end group lyase (decyclizing); 5.5.1.19 (R06962)
   delta-Carotene + 0.44804 prot_standard -> alpha-Carotene  (chloroplast)
   KEGG R06962; MetaNetX MNXR145420

47. carotenoid psi-end group lyase (decyclizing); 5.5.1.18 (R07840)
   delta-Carotene + 1.45721 prot_Q38932 -> epsilon-Carotene  (chloroplast)
   Genes: At5g57030
   Rhea 53128, 53129; KEGG R07840; MetaNetX MNXR145424

48. carotenoid psi-end group lyase (decyclizing); 5.5.1.18 (reversible) (R07840_REV)
   epsilon-Carotene + 2.03112 prot_Q38932 -> delta-Carotene  (chloroplast)
   Genes: At5g57030
   Rhea 53128, 53129; KEGG R07840; MetaNetX MNXR145424

49. carotenoid psi-end group lyase (decyclizing); 5.5.1.18 (reversible) (R06960_REV)
   alpha-Zeacarotene + 1.67564 prot_Q38932 -> all-trans-Neurosporene  (chloroplast)
   Genes: At5g57030
   KEGG R06960; MetaNetX MNXR110683

50. carotenoid beta-end group lyase (decyclizing); 5.5.1.19 (R04801)
   all-trans-Neurosporene + 61.163 prot_Q38933 -> beta-Zeacarotene  (chloroplast)
   Genes: At3g10230
   Rhea 67976, 67977; KEGG R04801; MetaNetX MNXR109126

51. carotenoid beta-end group lyase (decyclizing); 5.5.1.19 (reversible) (R04801_REV)
   beta-Zeacarotene + 61.163 prot_Q38933 -> all-trans-Neurosporene  (chloroplast)
   Genes: At3g10230
   Rhea 67976, 67977; KEGG R04801; MetaNetX MNXR109126

52. carotenoid psi-end group lyase (decyclizing); 5.5.1.18 (R06960)
   all-trans-Neurosporene + 1.15084 prot_Q38932 -> alpha-Zeacarotene  (chloroplast)
   Genes: At5g57030
   KEGG R06960; MetaNetX MNXR110683

53. carotenoid beta-end group lyase (decyclizing); 5.5.1.19 (R07856)
   beta-Zeacarotene + 61.163 prot_Q38933 -> 7,8-Dihydro-beta-carotene  (chloroplast)
   Genes: At3g10230
   Rhea 67980, 67981; KEGG R07856; MetaNetX MNXR111439

54. carotenoid beta-end group lyase (decyclizing); 5.5.1.19 (reversible) (R07856_REV)
   7,8-Dihydro-beta-carotene + 61.163 prot_Q38933 -> beta-Zeacarotene  (chloroplast)
   Genes: At3g10230
   Rhea 67980, 67981; KEGG R07856; MetaNetX MNXR111439

55. carotenoid psi-end group lyase (decyclizing); 5.5.1.18 (R06963)
   Lycopene + 1.15228 prot_G01439 -> delta-Carotene  (chloroplast)
   Genes: ATBla_1_5G55740
   Rhea 53124, 53125; KEGG R06963; MetaNetX MNXR145422

56. geranylgeranyl-diphosphate:geranylgeranyl-diphosphate geranylgeranyltransferase (prephytoene-diphosphate-forming); 2.5.2.32 (R02065), EC 2.5.1.32, 2.5.1.148
   2 Geranylgeranyl_diphosphate + 208.583 prot_G01403 -> Diphosphate, Pyrophosphate + Prephytoene diphosphate  (chloroplast)
   Genes: ATBla_1_5G24990
   Rhea 22296, 22297; KEGG R02065; MetaNetX MNXR146007

57. geranylgeranyl-diphosphate:geranylgeranyl-diphosphate geranylgeranyltransferase (prephytoene-diphosphate-forming); 2.5.2.32 (reversible) (R02065_REV), EC 2.5.1.32, 2.5.1.148
   Diphosphate, Pyrophosphate + Prephytoene diphosphate + 208.583 prot_G01403 -> 2 Geranylgeranyl_diphosphate  (chloroplast)
   Genes: ATBla_1_5G24990
   Rhea 22296, 22297; KEGG R02065; MetaNetX MNXR146007

58. prephytoene diphosphate:geranylgeranyl-diphosphate geranylgeranyltransferase; 2.5.2.32 (reversible) (R04218_REV), EC 2.5.1.32
   Diphosphate, Pyrophosphate + 15-cis-Phytoene + 248.688 prot_P37271 -> Prephytoene diphosphate  (chloroplast)
   Genes: At5g17230
   Rhea 34479, 34480; KEGG R04218; MetaNetX MNXR148605

59. prephytoene diphosphate:geranylgeranyl-diphosphate geranylgeranyltransferase; 2.5.2.32 (R04218), EC 2.5.1.32
   Prephytoene diphosphate + 248.688 prot_P37271 -> Diphosphate, Pyrophosphate + 15-cis-Phytoene  (chloroplast)
   Genes: At5g17230
   Rhea 34479, 34480; KEGG R04218; MetaNetX MNXR148605

60. 15-cis-phytoene:plastoquinone oxidoreductase (R09652), EC 1.3.5.5
   15-cis-Phytoene + 2 Plastoquinone-9 + 0.330582 prot_G01170 -> 2 Plastoquinol-9 + 9,15,9'-tricis-zeta-Carotene  (chloroplast)
   Genes: ATBla_1_4G20950
   KEGG R09652; MetaNetX MNXR113066

61. 9,15,9'-tricis-zeta-carotene cis-trans-isomerase (R09655), EC 5.2.1.12
   9,15,9'-tricis-zeta-Carotene + 1.42176 prot_Q9SAC0 -> 9,9'-dicis-zeta-Carotene  (chloroplast)
   Genes: At1g10830
   Rhea 30967, 30968; KEGG R09655; MetaNetX MNXR113069

62. 9,15,9'-tricis-zeta-carotene cis-trans-isomerase (reversible) (R09655_REV), EC 5.2.1.12
   9,9'-dicis-zeta-Carotene + 1.42176 prot_Q9SAC0 -> 9,15,9'-tricis-zeta-Carotene  (chloroplast)
   Genes: At1g10830
   Rhea 30967, 30968; KEGG R09655; MetaNetX MNXR113069

63. 9,9'-dicis-zeta-carotene:quinone oxidoreductase (R09656), EC 1.3.5.6
   Quinone + 9,9'-dicis-zeta-Carotene + 0.44804 prot_standard -> Hydroquinone + 7,9,9'-tricis-Neurosporene  (chloroplast)
   KEGG R09656; MetaNetX MNXR113070

64. 9,9'-dicis-zeta-carotene:quinone oxidoreductase (reversible) (R09656_REV), EC 1.3.5.6
   Hydroquinone + 7,9,9'-tricis-Neurosporene + 0.44804 prot_standard -> Quinone + 9,9'-dicis-zeta-Carotene  (chloroplast)
   KEGG R09656; MetaNetX MNXR113070

65. 7,9,9'-tricis-neurosporene:quinone oxidoreductase (R09658), EC 1.3.5.6
   Quinone + 7,9,9'-tricis-Neurosporene + 0.44804 prot_standard -> Hydroquinone + 7,9,7',9'-tetracis-Lycopene  (chloroplast)
   KEGG R09658; MetaNetX MNXR113072

66. 7,9,9'-tricis-neurosporene:quinone oxidoreductase (reversible) (R09658_REV), EC 1.3.5.6
   Hydroquinone + 7,9,7',9'-tetracis-Lycopene + 0.44804 prot_standard -> Quinone + 7,9,9'-tricis-Neurosporene  (chloroplast)
   KEGG R09658; MetaNetX MNXR113072

67. 15-cis-phytoene:plastoquinone oxidoreductase (R09653), EC 1.3.5.5
   15-cis-Phytoene + Plastoquinone-9 + 0.330582 prot_G01170 -> Plastoquinol-9 + 15,9'-dicis-Phytofluene  (chloroplast)
   Genes: ATBla_1_4G20950
   KEGG R09653; MetaNetX MNXR113067

68. 15,9'-dicis-phytofluene:plastoquinone oxidoreductase (R09654), EC 1.3.5.5
   Plastoquinone-9 + 15,9'-dicis-Phytofluene + 0.264917 prot_G01170 -> Plastoquinol-9 + 9,15,9'-tricis-zeta-Carotene  (chloroplast)
   Genes: ATBla_1_4G20950
   KEGG R09654; MetaNetX MNXR113068

69. prephytoene diphosphate:geranylgeranyl-diphosphate geranylgeranyltransferase; 2.5.2.32 (R07270), EC 2.5.1.32
   Prephytoene diphosphate + 208.583 prot_G01403 -> Diphosphate, Pyrophosphate + all-trans-Phytoene  (chloroplast)
   Genes: ATBla_1_5G24990
   KEGG R07270; MetaNetX MNXR149847

70. 15-cis-phytoene:plastoquinone oxidoreductase (R04786), EC 1.3.5.5
   all-trans-Phytoene + NAD+ + 0.330582 prot_G01170 -> NADH + H+, proton + all-trans-Phytofluene  (chloroplast)
   Genes: ATBla_1_4G20950
   KEGG R04786; MetaNetX MNXR109115

71. 15-cis-phytoene:acceptor oxidoreductase (R04787), EC 1.3.5.5, 1.3.99.30
   all-trans-Phytofluene + NAD+ + 0.264917 prot_G01170 -> NADH + H+, proton + all-trans-zeta-Carotene  (chloroplast)
   Genes: ATBla_1_4G20950
   KEGG R04787; MetaNetX MNXR109116